One subsystem of GCF_002393265.1 (allons42/eBiota), a genome-scale metabolic model of an organism or community that the file does not name: 8 reactions and 5 genes.
The model file names no subsystems; reactions are grouped by the subsystem or pathway that their identifiers have in BiGG, VMH, KEGG or MetaCyc, so a group may be only a fragment of its pathway.

1. Dihydrofolate reductase
   7,8-Dihydrofolate + NADP+ ⇌ NADPH + Folate  (cytosol)
   Genes: WP_096742489.1

2. Formate-tetrahydrofolate ligase, EC 6.3.4.3
   ATP + Formate + 5,6,7,8-Tetrahydrofolate → 10-Formyltetrahydrofolate + ADP + Phosphate  (cytosol)
   Genes: WP_077454331.1 or WP_096742685.1

3. Methenyltetrahydrofolate cyclohydrolase, EC 3.5.4.9
   H2O + 5,10-Methenyltetrahydrofolate ⇌ 10-Formyltetrahydrofolate + H+  (cytosol)
   Genes: WP_077454331.1 or WP_096742685.1

4. Glycolaldehyde dehydrogenase, EC 1.2.1.21
   Glycolaldehyde + H2O + NAD+ → Glycolate + 2 H+ + NADH  (cytosol)

5. Methylenetetrahydrofolate dehydrogenase (NADP), EC 1.5.1.5
   5,10-Methylenetetrahydrofolate + NADP+ ⇌ 5,10-Methenyltetrahydrofolate + NADPH  (cytosol)
   Genes: WP_077454331.1

6. Tetrahydrofolate aminomethyltransferase, EC 2.1.2.10
   H2O + 5,10-Methenyltetrahydrofolate → 5-Formyltetrahydrofolate + H+  (cytosol)
   Genes: WP_008379359.1

7. 5 formethyltetrahydrofolate cyclo ligase, EC 6.3.3.2
   5-Formyltetrahydrofolate + ATP → ADP + 5,10-Methenyltetrahydrofolate + Phosphate  (cytosol)
   Genes: WP_096742435.1

8. Methylenetetrahydrofolate dehydrogenase  NAD, EC 1.5.1.15
   5,10-Methylenetetrahydrofolate + NAD+ → 5,10-Methenyltetrahydrofolate + NADH  (cytosol)

Genes: WP_096742489.1, WP_096742435.1, WP_077454331.1, WP_096742685.1, WP_008379359.1

Subsystem: Folate Metabolism